ecModel_batch (SysBioChalmers/EnzymeConstrained_humanModels): Transport reactions (part 13 of 14)
Organism: Homo sapiens
3184 reactions and 344 genes.

reaction | equation | compartment | EC | gene rule | PMID
Transport of 1-Docosatetraenoylglycerophosphocholine (Delta 7, 10, 13, 16), Sn1-Lpc (22:4) (No1) | ATP [cytosol] + H2O [cytosol] + 1-Docosatetraenoylglycerophosphocholine (Delta 7, 10, 13, 16), Sn1-Lpc (22:4) [cytosol] + 2.1786e-06 prot_O43520 [extracellular] → ADP [cytosol] + H+ [cytosol] + Pi [cytosol] + 1-Docosatetraenoylglycerophosphocholine (Delta 7, 10, 13, 16), Sn1-Lpc (22:4) [extracellular] | several | - | ATP8B1 | -
Transport of 1-Docosapentenoylglycerophosphocholine (Delta 7, 10, 13, 16, 19), Sn1-Lpc (22:5)-W3, Vescicular | 1-Docosapentenoylglycerophosphocholine (Delta 7, 10, 13, 16, 19), Sn1-Lpc (22:5)-W3 [extracellular] → 1-Docosapentenoylglycerophosphocholine (Delta 7, 10, 13, 16, 19), Sn1-Lpc (22:5)-W3 [cytosol] | several | 3.6.3.44, 3.6.3.1 | - | -
Transport of 1-Docosapentenoylglycerophosphocholine (Delta 7, 10, 13, 16, 19), Sn1-Lpc (22:5)-W3 (No1) | ATP [cytosol] + H2O [cytosol] + 1-Docosapentenoylglycerophosphocholine (Delta 7, 10, 13, 16, 19), Sn1-Lpc (22:5)-W3 [cytosol] + 2.1786e-06 prot_O43520 [extracellular] → ADP [cytosol] + H+ [cytosol] + Pi [cytosol] + 1-Docosapentenoylglycerophosphocholine (Delta 7, 10, 13, 16, 19), Sn1-Lpc (22:5)-W3 [extracellular] | several | - | ATP8B1 | -
Transport of 1-Docosapentenoylglycerophosphocholine (Delta 4, 7, 10, 13, 16), Sn1-Lpc (22:5)-W6, Vescicular | 1-Docosapentenoylglycerophosphocholine (Delta 4, 7, 10, 13, 16), Sn1-Lpc (22:5)-W6 [extracellular] → 1-Docosapentenoylglycerophosphocholine (Delta 4, 7, 10, 13, 16), Sn1-Lpc (22:5)-W6 [cytosol] | several | 3.6.3.44, 3.6.3.1 | - | -
Transport of 1-Docosapentenoylglycerophosphocholine (Delta 4, 7, 10, 13, 16), Sn1-Lpc (22:5)-W6 (No1) | ATP [cytosol] + H2O [cytosol] + 1-Docosapentenoylglycerophosphocholine (Delta 4, 7, 10, 13, 16), Sn1-Lpc (22:5)-W6 [cytosol] + 2.1786e-06 prot_O43520 [extracellular] → ADP [cytosol] + H+ [cytosol] + Pi [cytosol] + 1-Docosapentenoylglycerophosphocholine (Delta 4, 7, 10, 13, 16), Sn1-Lpc (22:5)-W6 [extracellular] | several | - | ATP8B1 | -
Transport of 1-Docosahexenoylglycerophosphocholine (Delta 4, 7, 10, 13, 16, 19), Sn1-Lpc (22:6), Vescicular | 1-Docosahexenoylglycerophosphocholine (Delta 4, 7, 10, 13, 16, 19), Sn1-Lpc (22:6) [extracellular] → 1-Docosahexenoylglycerophosphocholine (Delta 4, 7, 10, 13, 16, 19), Sn1-Lpc (22:6) [cytosol] | several | 3.6.3.44, 3.6.3.1 | - | -
Transport of 1-Docosahexenoylglycerophosphocholine (Delta 4, 7, 10, 13, 16, 19), Sn1-Lpc (22:6) (No1) | ATP [cytosol] + H2O [cytosol] + 1-Docosahexenoylglycerophosphocholine (Delta 4, 7, 10, 13, 16, 19), Sn1-Lpc (22:6) [cytosol] + 2.1786e-06 prot_O43520 [extracellular] → ADP [cytosol] + H+ [cytosol] + Pi [cytosol] + 1-Docosahexenoylglycerophosphocholine (Delta 4, 7, 10, 13, 16, 19), Sn1-Lpc (22:6) [extracellular] | several | - | ATP8B1 | -
Transport of 1-Lignocericylglycerophosphocholine (24:0), Lysopc A C24, Vescicular | 1-Lignocericylglycerophosphocholine (24:0), Lysopc A C24 [extracellular] → 1-Lignocericylglycerophosphocholine (24:0), Lysopc A C24 [cytosol] | several | 3.6.3.44, 3.6.3.1 | - | -
Transport of 1-Lignocericylglycerophosphocholine (24:0), Lysopc A C24 (No1) | ATP [cytosol] + H2O [cytosol] + 1-Lignocericylglycerophosphocholine (24:0), Lysopc A C24 [cytosol] + 2.1786e-06 prot_O43520 [extracellular] → ADP [cytosol] + H+ [cytosol] + Pi [cytosol] + 1-Lignocericylglycerophosphocholine (24:0), Lysopc A C24 [extracellular] | several | - | ATP8B1 | -
Transport of 1-Oleoylglycerophosphocholine (Delta 9), Vescicular | 1-Oleoylglycerophosphocholine (Delta 9) [extracellular] → 1-Oleoylglycerophosphocholine (Delta 9) [cytosol] | several | 3.6.3.44, 3.6.3.1 | - | -
Transport of 1-Oleoylglycerophosphocholine (Delta 9) (No1) | ATP [cytosol] + H2O [cytosol] + 1-Oleoylglycerophosphocholine (Delta 9) [cytosol] + 2.1786e-06 prot_O43520 [extracellular] → ADP [cytosol] + H+ [cytosol] + Pi [cytosol] + 1-Oleoylglycerophosphocholine (Delta 9) [extracellular] | several | - | ATP8B1 | -
Transport of 1-Palmitoylglycerophosphocholine, Vescicular | 1-Palmitoylglycerophosphocholine [extracellular] → 1-Palmitoylglycerophosphocholine [cytosol] | several | 3.6.3.44, 3.6.3.1 | - | -
Transport of 1-Palmitoylglycerophosphocholine (No1) | ATP [cytosol] + H2O [cytosol] + 1-Palmitoylglycerophosphocholine [cytosol] + 2.1786e-06 prot_O43520 [extracellular] → ADP [cytosol] + H+ [cytosol] + Pi [cytosol] + 1-Palmitoylglycerophosphocholine [extracellular] | several | - | ATP8B1 | -
Transport of 1-Palmitoleoylglycerophosphocholine (Delta 9), Vescicular | 1-Palmitoleoylglycerophosphocholine (Delta 9) [extracellular] → 1-Palmitoleoylglycerophosphocholine (Delta 9) [cytosol] | several | 3.6.3.44, 3.6.3.1 | - | -
Transport of 1-Palmitoleoylglycerophosphocholine (Delta 9) (No1) | ATP [cytosol] + H2O [cytosol] + 1-Palmitoleoylglycerophosphocholine (Delta 9) [cytosol] + 2.1786e-06 prot_O43520 [extracellular] → ADP [cytosol] + H+ [cytosol] + Pi [cytosol] + 1-Palmitoleoylglycerophosphocholine (Delta 9) [extracellular] | several | - | ATP8B1 | -
Transport of 1-Stearoylglycerophosphocholine, Vescicular | 1-Stearoylglycerophosphocholine [extracellular] → 1-Stearoylglycerophosphocholine [cytosol] | several | 3.6.3.44, 3.6.3.1 | - | -
Transport of 1-Stearoylglycerophosphocholine (No1) | ATP [cytosol] + H2O [cytosol] + 1-Stearoylglycerophosphocholine [cytosol] + 2.1786e-06 prot_O43520 [extracellular] → ADP [cytosol] + H+ [cytosol] + Pi [cytosol] + 1-Stearoylglycerophosphocholine [extracellular] | several | - | ATP8B1 | -
Transport of 1-Didecanoylglycerophosphoethanolamine (C12:0 Pe), Vescicular | 1-Didecanoylglycerophosphoethanolamine (C12:0 Pe) [extracellular] → 1-Didecanoylglycerophosphoethanolamine (C12:0 Pe) [cytosol] | several | 3.6.3.44, 3.6.3.1 | - | -
Transport of 1-Didecanoylglycerophosphoethanolamine (C12:0 Pe) (arm) | ATP + H2O + 1-Didecanoylglycerophosphoethanolamine (C12:0 Pe) → pmet_PE12_HSABCt | cytosol | - | ATP11A or ATP11C | -
Transport of 1-Didecanoylglycerophosphoethanolamine (C12:0 Pe) (No1) | pmet_PE12_HSABCt [cytosol] + 2.1786e-06 prot_P98196 [extracellular] → ADP [cytosol] + H+ [cytosol] + Pi [cytosol] + 1-Didecanoylglycerophosphoethanolamine (C12:0 Pe) [extracellular] | several | - | ATP11A | -
Transport of 1-Didecanoylglycerophosphoethanolamine (C12:0 Pe) (No2) | pmet_PE12_HSABCt [cytosol] + 2.1786e-06 prot_Q8NB49 [extracellular] → ADP [cytosol] + H+ [cytosol] + Pi [cytosol] + 1-Didecanoylglycerophosphoethanolamine (C12:0 Pe) [extracellular] | several | - | ATP11C | -
Transport of 1-Tridecanoylglycerophosphoethanolamine (C13:0 Pe), Vescicular | 1-Tridecanoylglycerophosphoethanolamine (C13:0 Pe) [extracellular] → 1-Tridecanoylglycerophosphoethanolamine (C13:0 Pe) [cytosol] | several | 3.6.3.44, 3.6.3.1 | - | -
Transport of 1-Tridecanoylglycerophosphoethanolamine (C13:0 Pe) (arm) | ATP + H2O + 1-Tridecanoylglycerophosphoethanolamine (C13:0 Pe) → pmet_Pe13_HSABCt | cytosol | - | ATP11A or ATP11C | -
Transport of 1-Tridecanoylglycerophosphoethanolamine (C13:0 Pe) (No1) | 2.1786e-06 prot_P98196 [extracellular] + pmet_Pe13_HSABCt [cytosol] → ADP [cytosol] + H+ [cytosol] + Pi [cytosol] + 1-Tridecanoylglycerophosphoethanolamine (C13:0 Pe) [extracellular] | several | - | ATP11A | -
Transport of 1-Tridecanoylglycerophosphoethanolamine (C13:0 Pe) (No2) | 2.1786e-06 prot_Q8NB49 [extracellular] + pmet_Pe13_HSABCt [cytosol] → ADP [cytosol] + H+ [cytosol] + Pi [cytosol] + 1-Tridecanoylglycerophosphoethanolamine (C13:0 Pe) [extracellular] | several | - | ATP11C | -
Transport of 1-Myristoylglycerophosphoethanolamine (C14:0 Pe), Vescicular | 1-Myristoylglycerophosphoethanolamine (C14:0 Pe) [extracellular] → 1-Myristoylglycerophosphoethanolamine (C14:0 Pe) [cytosol] | several | 3.6.3.44, 3.6.3.1 | - | -
Transport of 1-Myristoylglycerophosphoethanolamine (C14:0 Pe) (arm) | ATP + H2O + 1-Myristoylglycerophosphoethanolamine (C14:0 Pe) → pmet_PE14_HSABCt | cytosol | - | ATP11A or ATP11C | -
Transport of 1-Myristoylglycerophosphoethanolamine (C14:0 Pe) (No1) | 2.1786e-06 prot_P98196 [extracellular] + pmet_PE14_HSABCt [cytosol] → ADP [cytosol] + H+ [cytosol] + Pi [cytosol] + 1-Myristoylglycerophosphoethanolamine (C14:0 Pe) [extracellular] | several | - | ATP11A | -
Transport of 1-Myristoylglycerophosphoethanolamine (C14:0 Pe) (No2) | 2.1786e-06 prot_Q8NB49 [extracellular] + pmet_PE14_HSABCt [cytosol] → ADP [cytosol] + H+ [cytosol] + Pi [cytosol] + 1-Myristoylglycerophosphoethanolamine (C14:0 Pe) [extracellular] | several | - | ATP11C | -
Transport of 1-Pentadecanoylglycerophosphoethanolamine (C15:0 Pe), Vescicular | 1-Pentadecanoylglycerophosphoethanolamine (C15:0 Pe) [extracellular] → 1-Pentadecanoylglycerophosphoethanolamine (C15:0 Pe) [cytosol] | several | 3.6.3.44, 3.6.3.1 | - | -
Transport of 1-Pentadecanoylglycerophosphoethanolamine (C15:0 Pe) (arm) | ATP + H2O + 1-Pentadecanoylglycerophosphoethanolamine (C15:0 Pe) → pmet_PE15_HSABCt | cytosol | - | ATP11A or ATP11C | -
Transport of 1-Pentadecanoylglycerophosphoethanolamine (C15:0 Pe) (No1) | 2.1786e-06 prot_P98196 [extracellular] + pmet_PE15_HSABCt [cytosol] → ADP [cytosol] + H+ [cytosol] + Pi [cytosol] + 1-Pentadecanoylglycerophosphoethanolamine (C15:0 Pe) [extracellular] | several | - | ATP11A | -
Transport of 1-Pentadecanoylglycerophosphoethanolamine (C15:0 Pe) (No2) | 2.1786e-06 prot_Q8NB49 [extracellular] + pmet_PE15_HSABCt [cytosol] → ADP [cytosol] + H+ [cytosol] + Pi [cytosol] + 1-Pentadecanoylglycerophosphoethanolamine (C15:0 Pe) [extracellular] | several | - | ATP11C | -
Transport of 1-Hexadecenoylglycerophosphoethanolamine (C16:1 Pe, Delta 9), Vescicular | 1-Hexadecenoylglycerophosphoethanolamine (C16:1 Pe, Delta 9) [extracellular] → 1-Hexadecenoylglycerophosphoethanolamine (C16:1 Pe, Delta 9) [cytosol] | several | 3.6.3.44, 3.6.3.1 | - | -
Transport of 1-Hexadecenoylglycerophosphoethanolamine (C16:1 Pe, Delta 9) (arm) | ATP + H2O + 1-Hexadecenoylglycerophosphoethanolamine (C16:1 Pe, Delta 9) → pmet_PE161_HSABCt | cytosol | - | ATP11A or ATP11C | -
Transport of 1-Hexadecenoylglycerophosphoethanolamine (C16:1 Pe, Delta 9) (No1) | 2.1786e-06 prot_P98196 [extracellular] + pmet_PE161_HSABCt [cytosol] → ADP [cytosol] + H+ [cytosol] + Pi [cytosol] + 1-Hexadecenoylglycerophosphoethanolamine (C16:1 Pe, Delta 9) [extracellular] | several | - | ATP11A | -
Transport of 1-Hexadecenoylglycerophosphoethanolamine (C16:1 Pe, Delta 9) (No2) | 2.1786e-06 prot_Q8NB49 [extracellular] + pmet_PE161_HSABCt [cytosol] → ADP [cytosol] + H+ [cytosol] + Pi [cytosol] + 1-Hexadecenoylglycerophosphoethanolamine (C16:1 Pe, Delta 9) [extracellular] | several | - | ATP11C | -
Transport of 1-Heptadecanoylglycerophosphoethanolamine (C17:0 Pe), Vescicular | 1-Heptadecanoylglycerophosphoethanolamine (C17:0 Pe) [extracellular] → 1-Heptadecanoylglycerophosphoethanolamine (C17:0 Pe) [cytosol] | several | 3.6.3.44, 3.6.3.1 | - | -
Transport of 1-Heptadecanoylglycerophosphoethanolamine (C17:0 Pe) (arm) | ATP + H2O + 1-Heptadecanoylglycerophosphoethanolamine (C17:0 Pe) → pmet_PE17_HSABCt | cytosol | - | ATP11A or ATP11C | -
Transport of 1-Heptadecanoylglycerophosphoethanolamine (C17:0 Pe) (No1) | 2.1786e-06 prot_P98196 [extracellular] + pmet_PE17_HSABCt [cytosol] → ADP [cytosol] + H+ [cytosol] + Pi [cytosol] + 1-Heptadecanoylglycerophosphoethanolamine (C17:0 Pe) [extracellular] | several | - | ATP11A | -
Transport of 1-Heptadecanoylglycerophosphoethanolamine (C17:0 Pe) (No2) | 2.1786e-06 prot_Q8NB49 [extracellular] + pmet_PE17_HSABCt [cytosol] → ADP [cytosol] + H+ [cytosol] + Pi [cytosol] + 1-Heptadecanoylglycerophosphoethanolamine (C17:0 Pe) [extracellular] | several | - | ATP11C | -
1-Eicosatrienoylglycerophosphoethanolamine (Delta 11, 14, 17), Lpe (20:3), Vescicular | 1-Eicosatrienoylglycerophosphoethanolamine (Delta 11, 14, 17), Lpe (20:3) [extracellular] → 1-Eicosatrienoylglycerophosphoethanolamine (Delta 11, 14, 17), Lpe (20:3) [cytosol] | several | 3.6.3.44, 3.6.3.1 | - | -
1-Eicosatrienoylglycerophosphoethanolamine (Delta 11, 14, 17), Lpe (20:3) (arm) | ATP + H2O + 1-Eicosatrienoylglycerophosphoethanolamine (Delta 11, 14, 17), Lpe (20:3) → pmet_PE203_HSABCt | cytosol | - | ATP11A or ATP11C | -
1-Eicosatrienoylglycerophosphoethanolamine (Delta 11, 14, 17), Lpe (20:3) (No1) | 2.1786e-06 prot_P98196 [extracellular] + pmet_PE203_HSABCt [cytosol] → ADP [cytosol] + H+ [cytosol] + Pi [cytosol] + 1-Eicosatrienoylglycerophosphoethanolamine (Delta 11, 14, 17), Lpe (20:3) [extracellular] | several | - | ATP11A | -
1-Eicosatrienoylglycerophosphoethanolamine (Delta 11, 14, 17), Lpe (20:3) (No2) | 2.1786e-06 prot_Q8NB49 [extracellular] + pmet_PE203_HSABCt [cytosol] → ADP [cytosol] + H+ [cytosol] + Pi [cytosol] + 1-Eicosatrienoylglycerophosphoethanolamine (Delta 11, 14, 17), Lpe (20:3) [extracellular] | several | - | ATP11C | -
Transport of 1-Docosahexenoylglyceroethanolamine (Delta 4, 7, 10, 13, 16, 19), Lpe (22:6), Vescicular | 1-Docosahexenoylglyceroethanolamine (Delta 4, 7, 10, 13, 16, 19), Lpe (22:6) [extracellular] → 1-Docosahexenoylglyceroethanolamine (Delta 4, 7, 10, 13, 16, 19), Lpe (22:6) [cytosol] | several | 3.6.3.44, 3.6.3.1 | - | -
Transport of 1-Docosahexenoylglyceroethanolamine (Delta 4, 7, 10, 13, 16, 19), Lpe (22:6) (arm) | ATP + H2O + 1-Docosahexenoylglyceroethanolamine (Delta 4, 7, 10, 13, 16, 19), Lpe (22:6) → pmet_PE226_HSABCt | cytosol | - | ATP11A or ATP11C | -
Transport of 1-Docosahexenoylglyceroethanolamine (Delta 4, 7, 10, 13, 16, 19), Lpe (22:6) (No1) | 2.1786e-06 prot_P98196 [extracellular] + pmet_PE226_HSABCt [cytosol] → ADP [cytosol] + H+ [cytosol] + Pi [cytosol] + 1-Docosahexenoylglyceroethanolamine (Delta 4, 7, 10, 13, 16, 19), Lpe (22:6) [extracellular] | several | - | ATP11A | -
Transport of 1-Docosahexenoylglyceroethanolamine (Delta 4, 7, 10, 13, 16, 19), Lpe (22:6) (No2) | 2.1786e-06 prot_Q8NB49 [extracellular] + pmet_PE226_HSABCt [cytosol] → ADP [cytosol] + H+ [cytosol] + Pi [cytosol] + 1-Docosahexenoylglyceroethanolamine (Delta 4, 7, 10, 13, 16, 19), Lpe (22:6) [extracellular] | several | - | ATP11C | -
Transport of 2-Linoleoylglycerophosphoethanolamine, Vescicular | 2-Linoleoylglycerophosphoethanolamine [extracellular] → 2-Linoleoylglycerophosphoethanolamine [cytosol] | several | 3.6.3.44, 3.6.3.1 | - | -
Transport of 2-Linoleoylglycerophosphoethanolamine (arm) | ATP + H2O + 2-Linoleoylglycerophosphoethanolamine → pmet_PE2LINL_HSABCt | cytosol | - | ATP11A or ATP11C | -
Transport of 2-Linoleoylglycerophosphoethanolamine (No1) | 2.1786e-06 prot_P98196 [extracellular] + pmet_PE2LINL_HSABCt [cytosol] → ADP [cytosol] + H+ [cytosol] + Pi [cytosol] + 2-Linoleoylglycerophosphoethanolamine [extracellular] | several | - | ATP11A | -
Transport of 2-Linoleoylglycerophosphoethanolamine (No2) | 2.1786e-06 prot_Q8NB49 [extracellular] + pmet_PE2LINL_HSABCt [cytosol] → ADP [cytosol] + H+ [cytosol] + Pi [cytosol] + 2-Linoleoylglycerophosphoethanolamine [extracellular] | several | - | ATP11C | -
Transport of 1-Arachidonoyl-Sn-Glycero-3-Phosphoethanolamine, Vescicular | 1-Arachidonoyl-Sn-Glycero-3-Phosphoethanolamine [extracellular] → 1-Arachidonoyl-Sn-Glycero-3-Phosphoethanolamine [cytosol] | several | 3.6.3.44, 3.6.3.1 | - | -
Transport of 1-Arachidonoyl-Sn-Glycero-3-Phosphoethanolamine (arm) | ATP + H2O + 1-Arachidonoyl-Sn-Glycero-3-Phosphoethanolamine → pmet_PEAR_HSABCt | cytosol | - | ATP11A or ATP11C | -
Transport of 1-Arachidonoyl-Sn-Glycero-3-Phosphoethanolamine (No1) | 2.1786e-06 prot_P98196 [extracellular] + pmet_PEAR_HSABCt [cytosol] → ADP [cytosol] + H+ [cytosol] + Pi [cytosol] + 1-Arachidonoyl-Sn-Glycero-3-Phosphoethanolamine [extracellular] | several | - | ATP11A | -
Transport of 1-Arachidonoyl-Sn-Glycero-3-Phosphoethanolamine (No2) | 2.1786e-06 prot_Q8NB49 [extracellular] + pmet_PEAR_HSABCt [cytosol] → ADP [cytosol] + H+ [cytosol] + Pi [cytosol] + 1-Arachidonoyl-Sn-Glycero-3-Phosphoethanolamine [extracellular] | several | - | ATP11C | -
Transport of 1-Dihomo-Linolenoylglycerophosphoethanolamine (20:3, Delta 8, 11, 14), Vescicular | 1-Dihomo-Linolenoylglycerophosphoethanolamine (20:3, Delta 8, 11, 14) [extracellular] → 1-Dihomo-Linolenoylglycerophosphoethanolamine (20:3, Delta 8, 11, 14) [cytosol] | several | 3.6.3.44, 3.6.3.1 | - | -
Transport of 1-Dihomo-Linolenoylglycerophosphoethanolamine (20:3, Delta 8, 11, 14) (arm) | ATP + H2O + 1-Dihomo-Linolenoylglycerophosphoethanolamine (20:3, Delta 8, 11, 14) → pmet_PEDH203_HSABCt | cytosol | - | ATP11A or ATP11C | -
Transport of 1-Dihomo-Linolenoylglycerophosphoethanolamine (20:3, Delta 8, 11, 14) (No1) | 2.1786e-06 prot_P98196 [extracellular] + pmet_PEDH203_HSABCt [cytosol] → ADP [cytosol] + H+ [cytosol] + Pi [cytosol] + 1-Dihomo-Linolenoylglycerophosphoethanolamine (20:3, Delta 8, 11, 14) [extracellular] | several | - | ATP11A | -
Transport of 1-Dihomo-Linolenoylglycerophosphoethanolamine (20:3, Delta 8, 11, 14) (No2) | 2.1786e-06 prot_Q8NB49 [extracellular] + pmet_PEDH203_HSABCt [cytosol] → ADP [cytosol] + H+ [cytosol] + Pi [cytosol] + 1-Dihomo-Linolenoylglycerophosphoethanolamine (20:3, Delta 8, 11, 14) [extracellular] | several | - | ATP11C | -
Transport of 1-Linoleoylglycerophosphoethanolamine (Delta 9, 12), Vescicular | 1-Linoleoylglycerophosphoethanolamine (Delta 9,12) [extracellular] → 1-Linoleoylglycerophosphoethanolamine (Delta 9,12) [cytosol] | several | 3.6.3.44, 3.6.3.1 | - | -
Transport of 1-Linoleoylglycerophosphoethanolamine (Delta 9, 12) (arm) | ATP + H2O + 1-Linoleoylglycerophosphoethanolamine (Delta 9,12) → pmet_PELINL_HSABCt | cytosol | - | ATP11A or ATP11C | -
Transport of 1-Linoleoylglycerophosphoethanolamine (Delta 9, 12) (No1) | 2.1786e-06 prot_P98196 [extracellular] + pmet_PELINL_HSABCt [cytosol] → ADP [cytosol] + H+ [cytosol] + Pi [cytosol] + 1-Linoleoylglycerophosphoethanolamine (Delta 9,12) [extracellular] | several | - | ATP11A | -
Transport of 1-Linoleoylglycerophosphoethanolamine (Delta 9, 12) (No2) | 2.1786e-06 prot_Q8NB49 [extracellular] + pmet_PELINL_HSABCt [cytosol] → ADP [cytosol] + H+ [cytosol] + Pi [cytosol] + 1-Linoleoylglycerophosphoethanolamine (Delta 9,12) [extracellular] | several | - | ATP11C | -
Transport of 1-Oleoylglycerophosphoethanolamine (Delta 9), Vescicular | 1-Oleoylglycerophosphoethanolamine (Delta 9) [extracellular] → 1-Oleoylglycerophosphoethanolamine (Delta 9) [cytosol] | several | 3.6.3.1 | - | -
Transport of 1-Oleoylglycerophosphoethanolamine (Delta 9) (arm) | ATP + H2O + 1-Oleoylglycerophosphoethanolamine (Delta 9) → pmet_PEOLE_HSABCt | cytosol | - | ATP11A or ATP11C | -
Transport of 1-Oleoylglycerophosphoethanolamine (Delta 9) (No1) | 2.1786e-06 prot_P98196 [extracellular] + pmet_PEOLE_HSABCt [cytosol] → ADP [cytosol] + H+ [cytosol] + Pi [cytosol] + 1-Oleoylglycerophosphoethanolamine (Delta 9) [extracellular] | several | - | ATP11A | -
Transport of 1-Oleoylglycerophosphoethanolamine (Delta 9) (No2) | 2.1786e-06 prot_Q8NB49 [extracellular] + pmet_PEOLE_HSABCt [cytosol] → ADP [cytosol] + H+ [cytosol] + Pi [cytosol] + 1-Oleoylglycerophosphoethanolamine (Delta 9) [extracellular] | several | - | ATP11C | -
Transport of 1-Palmitoylglycerophosphoethanolamine, Vescicular | 1-Palmitoylglycerophosphoethanolamine [extracellular] → 1-Palmitoylglycerophosphoethanolamine [cytosol] | several | 3.6.3.1 | - | -
Transport of 1-Palmitoylglycerophosphoethanolamine (arm) | ATP + H2O + 1-Palmitoylglycerophosphoethanolamine → pmet_PELPALM_HSABCt | cytosol | - | ATP11A or ATP11C | -
Transport of 1-Palmitoylglycerophosphoethanolamine (No1) | 2.1786e-06 prot_P98196 [extracellular] + pmet_PELPALM_HSABCt [cytosol] → ADP [cytosol] + H+ [cytosol] + Pi [cytosol] + 1-Palmitoylglycerophosphoethanolamine [extracellular] | several | - | ATP11A | -
Transport of 1-Palmitoylglycerophosphoethanolamine (No2) | 2.1786e-06 prot_Q8NB49 [extracellular] + pmet_PELPALM_HSABCt [cytosol] → ADP [cytosol] + H+ [cytosol] + Pi [cytosol] + 1-Palmitoylglycerophosphoethanolamine [extracellular] | several | - | ATP11C | -
Transport of 1-Stearoylglycerophosphoethanolamine, Vescicular | 1-Stearoylglycerophosphoethanolamine [extracellular] → 1-Stearoylglycerophosphoethanolamine [cytosol] | several | 3.6.3.1 | - | -
Transport of 1-Stearoylglycerophosphoethanolamine (arm) | ATP + H2O + 1-Stearoylglycerophosphoethanolamine → pmet_PESTE_HSABCt | cytosol | - | ATP11A or ATP11C | -
Transport of 1-Stearoylglycerophosphoethanolamine (No1) | 2.1786e-06 prot_P98196 [extracellular] + pmet_PESTE_HSABCt [cytosol] → ADP [cytosol] + H+ [cytosol] + Pi [cytosol] + 1-Stearoylglycerophosphoethanolamine [extracellular] | several | - | ATP11A | -
Transport of 1-Stearoylglycerophosphoethanolamine (No2) | 2.1786e-06 prot_Q8NB49 [extracellular] + pmet_PESTE_HSABCt [cytosol] → ADP [cytosol] + H+ [cytosol] + Pi [cytosol] + 1-Stearoylglycerophosphoethanolamine [extracellular] | several | - | ATP11C | -
Transport of Sphingomyelin (D18:0/24:1), Active Transport | ATP [cytosol] + H2O [cytosol] + Sm (D18:0/24:1), Sphingomyelin [cytosol] → ADP [cytosol] + H+ [cytosol] + Pi [cytosol] + Sm (D18:0/24:1), Sphingomyelin [extracellular] | several | 3.6.3.44 | ABCC1 | -
Transport of Sphingomyelin (D18:0/24:1) Vescicular Transport | Sm (D18:0/24:1), Sphingomyelin [extracellular] → Sm (D18:0/24:1), Sphingomyelin [cytosol] | several | 3.6.3.1 | - | -
Transport of Sphingomyelin (D18:1/14:0), Active Transport | ATP [cytosol] + H2O [cytosol] + Sm (D18:1/14:0), Sphingomyelin [cytosol] → ADP [cytosol] + H+ [cytosol] + Pi [cytosol] + Sm (D18:1/14:0), Sphingomyelin [extracellular] | several | 3.6.3.44 | ABCC1 | -
Transport of Sphingomyelin (D18:1/14:0), Vescicular Transport | Sm (D18:1/14:0), Sphingomyelin [extracellular] → Sm (D18:1/14:0), Sphingomyelin [cytosol] | several | 3.6.3.1 | - | -
Transport of Sphingomyelin (D18:1/15:0), Active Transport | ATP [cytosol] + H2O [cytosol] + Sm (D18:1/15:0), Sphingomyelin [cytosol] → ADP [cytosol] + H+ [cytosol] + Pi [cytosol] + Sm (D18:1/15:0), Sphingomyelin [extracellular] | several | 3.6.3.44 | ABCC1 | -
Transport of Sphingomyelin (D18:1/15:0), Vescicular Transport | Sm (D18:1/15:0), Sphingomyelin [extracellular] → Sm (D18:1/15:0), Sphingomyelin [cytosol] | several | 3.6.3.1 | - | -
Transport of Sphingomyelin (D18:1/16:0), Active Transport | ATP [cytosol] + H2O [cytosol] + Sm (D18:1/16:0), Sphingomyelin [cytosol] → ADP [cytosol] + H+ [cytosol] + Pi [cytosol] + Sm (D18:1/16:0), Sphingomyelin [extracellular] | several | 3.6.3.44 | ABCC1 | -
Transport of Sphingomyelin (D18:1/16:0), Vescicular Transport | Sm (D18:1/16:0), Sphingomyelin [extracellular] → Sm (D18:1/16:0), Sphingomyelin [cytosol] | several | 3.6.3.1 | - | -
Transport of Sphingomyelin (D18:1/16:1), Active Transport | ATP [cytosol] + H2O [cytosol] + Sm (D18:1/16:1), Sphingomyelin [cytosol] → ADP [cytosol] + H+ [cytosol] + Pi [cytosol] + Sm (D18:1/16:1), Sphingomyelin [extracellular] | several | 3.6.3.44 | ABCC1 | -
Transport of Sphingomyelin (D18:1/16:1), Vescicular Transport | Sm (D18:1/16:1), Sphingomyelin [extracellular] → Sm (D18:1/16:1), Sphingomyelin [cytosol] | several | 3.6.3.1 | - | -
Transport of Sphingomyelin (D18:1/17:0), Active | ATP [cytosol] + H2O [cytosol] + Sm (D18:1/17:0), Sphingomyelin [cytosol] → ADP [cytosol] + H+ [cytosol] + Pi [cytosol] + Sm (D18:1/17:0), Sphingomyelin [extracellular] | several | 3.6.3.44 | ABCC1 | -
Transport of Sphingomyelin (D18:1/17:0), Vescicular | Sm (D18:1/17:0), Sphingomyelin [extracellular] → Sm (D18:1/17:0), Sphingomyelin [cytosol] | several | 3.6.3.1 | - | -
Transport of Sphingomyelin (D18:1/18:0), Active | ATP [cytosol] + H2O [cytosol] + Sm (D18:1/18:0), Sphingomyelin [cytosol] → ADP [cytosol] + H+ [cytosol] + Pi [cytosol] + Sm (D18:1/18:0), Sphingomyelin [extracellular] | several | 3.6.3.44 | ABCC1 | -
Transport of Sphingomyelin (D18:1/18:0), Vescicular | Sm (D18:1/18:0), Sphingomyelin [extracellular] → Sm (D18:1/18:0), Sphingomyelin [cytosol] | several | - | - | -
Transport of Sphingomyelin (D18:1/18:1), Active | ATP [cytosol] + H2O [cytosol] + Sm (D18:1/18:1), Sphingomyelin [cytosol] → ADP [cytosol] + H+ [cytosol] + Pi [cytosol] + Sm (D18:1/18:1), Sphingomyelin [extracellular] | several | 3.6.3.44 | ABCC1 | -
Transport of Sphingomyelin (D18:1/18:1), Vescicular | Sm (D18:1/18:1), Sphingomyelin [extracellular] → Sm (D18:1/18:1), Sphingomyelin [cytosol] | several | - | - | -
Transport of Sphingomyelin (D18:1/20:0), Active | ATP [cytosol] + H2O [cytosol] + Sm (D18:1/20:0), Sphingomyelin [cytosol] → ADP [cytosol] + H+ [cytosol] + Pi [cytosol] + Sm (D18:1/20:0), Sphingomyelin [extracellular] | several | 3.6.3.44 | ABCC1 | -
Transport of Sphingomyelin (D18:1/20:0), Vescicular | Sm (D18:1/20:0), Sphingomyelin [extracellular] → Sm (D18:1/20:0), Sphingomyelin [cytosol] | several | - | - | -
Transport of Sphingomyelin (D18:1/20:1), Active | ATP [cytosol] + H2O [cytosol] + Sm (D18:1/20:1), Sphingomyelin [cytosol] → ADP [cytosol] + H+ [cytosol] + Pi [cytosol] + Sm (D18:1/20:1), Sphingomyelin [extracellular] | several | 3.6.3.44 | ABCC1 | -
Transport of Sphingomyelin (D18:1/20:1), Vescicular | Sm (D18:1/20:1), Sphingomyelin [extracellular] → Sm (D18:1/20:1), Sphingomyelin [cytosol] | several | - | - | -
Transport of Sphingomyelin (D18:1/21:0), Active | ATP [cytosol] + H2O [cytosol] + Sm (D18:1/21:0), Sphingomyelin [cytosol] → ADP [cytosol] + H+ [cytosol] + Pi [cytosol] + Sm (D18:1/21:0), Sphingomyelin [extracellular] | several | 3.6.3.44 | ABCC1 | -
Transport of Sphingomyelin (D18:1/21:0), Vescicular | Sm (D18:1/21:0), Sphingomyelin [extracellular] → Sm (D18:1/21:0), Sphingomyelin [cytosol] | several | - | - | -
Transport of Sphingomyelin (D18:1/22:0), Active Transport | ATP [cytosol] + H2O [cytosol] + Sm (D18:1/22:0), Sphingomyelin [cytosol] → ADP [cytosol] + H+ [cytosol] + Pi [cytosol] + Sm (D18:1/22:0), Sphingomyelin [extracellular] | several | 3.6.3.44 | ABCC1 | -
Transport of Sphingomyelin (D18:1/22:0), Vescicular Transport | Sm (D18:1/22:0), Sphingomyelin [extracellular] → Sm (D18:1/22:0), Sphingomyelin [cytosol] | several | - | - | -
Transport of Sphingomyelin (D18:1/22:1), Active | ATP [cytosol] + H2O [cytosol] + Sm (D18:1/22:1), Sphingomyelin [cytosol] → ADP [cytosol] + H+ [cytosol] + Pi [cytosol] + Sm (D18:1/22:1), Sphingomyelin [extracellular] | several | 3.6.3.44 | ABCC1 | -
Transport of Sphingomyelin (D18:1/22:1), Vescicular | Sm (D18:1/22:1), Sphingomyelin [extracellular] → Sm (D18:1/22:1), Sphingomyelin [cytosol] | several | - | - | -
Transport of Sphingomyelin (D18:1/23:0), Active | ATP [cytosol] + H2O [cytosol] + Sm (D18:1/23:0), Sphingomyelin [cytosol] → ADP [cytosol] + H+ [cytosol] + Pi [cytosol] + Sm (D18:1/23:0), Sphingomyelin [extracellular] | several | 3.6.3.44 | ABCC1 | -
Transport of Sphingomyelin (D18:1/23:0), Vescicular | Sm (D18:1/23:0), Sphingomyelin [extracellular] → Sm (D18:1/23:0), Sphingomyelin [cytosol] | several | - | - | -
Transport of Sphingomyelin (D18:0/24:0), Active Transport | ATP [cytosol] + H2O [cytosol] + Sm (D18:0/24:0), Sphingomyelin [cytosol] → ADP [cytosol] + H+ [cytosol] + Pi [cytosol] + Sm (D18:0/24:0), Sphingomyelin [extracellular] | several | 3.6.3.44 | ABCC1 | -
Transport of Sphingomyelin (D18:0/24:0), Vescicular Transport | Sm (D18:0/24:0), Sphingomyelin [extracellular] → Sm (D18:0/24:0), Sphingomyelin [cytosol] | several | - | - | -
Transport of Sphingomyelin (D18:0/25:0), Active Transport | ATP [cytosol] + H2O [cytosol] + Sm (D18:0/25:0), Sphingomyelin [cytosol] → ADP [cytosol] + H+ [cytosol] + Pi [cytosol] + Sm (D18:0/25:0), Sphingomyelin [extracellular] | several | 3.6.3.44 | ABCC1 | -
Transport of Sphingomyelin (D18:0/25:0), Vescicular Transport | Sm (D18:0/25:0), Sphingomyelin [extracellular] → Sm (D18:0/25:0), Sphingomyelin [cytosol] | several | - | - | -
2-Hydroxyphenylacetate Proton Symport, Cytosol | 2-hydroxyphenylacetate [cytosol] + H+ [cytosol] → H+ [extracellular] + 2-hydroxyphenylacetate [extracellular] | several | 3.6.3.44 | SLC16A1 | -
2-Hydroxyphenylacetate Proton Symport, Cytosol (reversible) | H+ [extracellular] + 2-hydroxyphenylacetate [extracellular] → 2-hydroxyphenylacetate [cytosol] + H+ [cytosol] | several | 3.6.3.44 | SLC16A1 | -
Tyraminium Proton Symport, Cytosol | H+ [cytosol] + tyramine [cytosol] → H+ [extracellular] + tyramine [extracellular] | several | 3.6.3.44 | SLC29A4 | -
Tyraminium Proton Symport, Cytosol (reversible) | H+ [extracellular] + tyramine [extracellular] → H+ [cytosol] + tyramine [cytosol] | several | 3.6.3.44 | SLC29A4 | -
Tyraminium Transport, Cytosol | tyramine [cytosol] → tyramine [extracellular] | several | 3.6.3.44 | SLC22A3 | -
Tyraminium Transport, Cytosol (reversible) | tyramine [extracellular] → tyramine [cytosol] | several | 3.6.3.44 | SLC22A3 | -
Tryptaminium Transport, Cytosol | H+ [cytosol] + tryptamine [cytosol] → H+ [extracellular] + tryptamine [extracellular] | several | - | SLC29A4 | -
Tryptaminium Transport, Cytosol (reversible) | H+ [extracellular] + tryptamine [extracellular] → H+ [cytosol] + tryptamine [cytosol] | several | - | SLC29A4 | -
Transport by Pmat Transporter into Extracellular Space | H+ [cytosol] + N-methylsalsolinol [cytosol] → H+ [extracellular] + N-methylsalsolinol [extracellular] | several | 3.6.3.44 | SLC29A4 | -
Transport by Pmat Transporter into Extracellular Space (reversible) | H+ [extracellular] + N-methylsalsolinol [extracellular] → H+ [cytosol] + N-methylsalsolinol [cytosol] | several | 3.6.3.44 | SLC29A4 | -
Transport by Ent1/Ent2 into Extracellular Space | quinonoid dihydrobiopterin [extracellular] → quinonoid dihydrobiopterin [cytosol] | several | - | SLC29A1 or SLC29A2 | -
Transport by Ent1/Ent2 into Extracellular Space (reversible) | quinonoid dihydrobiopterin [cytosol] → quinonoid dihydrobiopterin [extracellular] | several | - | SLC29A1 or SLC29A2 | -
Facilitated Diffusion Through Uniport Octs Transporters into Extracellular Space | 1,3-diaminopropane [cytosol] → 1,3-diaminopropane [extracellular] | several | - | SLC22A3 | -
Facilitated Diffusion Through Uniport Octs Transporters into Extracellular Space (reversible) | 1,3-diaminopropane [extracellular] → 1,3-diaminopropane [cytosol] | several | - | SLC22A3 | -
Transport As Vitamin D | calcitriol [extracellular] → calcitriol [cytosol] | several | - | SCARB1 | -
Assumed Passive Diffusion into Extracellular Space | calcitriol [cytosol] → calcitriol [extracellular] | several | - | - | -
Transport of Succinic Semialdehyde, Mitochondrial | succinate semialdehyde [mitochondria] → succinate semialdehyde [cytosol] | several | - | - | -
Transport of Succinic Semialdehyde, Extracellular Space | succinate semialdehyde [cytosol] → succinate semialdehyde [extracellular] | several | 3.1.2.2 | - | -
Transport of Succinic Semialdehyde, Extracellular Space (reversible) | succinate semialdehyde [extracellular] → succinate semialdehyde [cytosol] | several | 3.1.2.2 | - | -
Transport of Succinic Semialdehyde, Mitochondrial (reversible) | succinate semialdehyde [cytosol] → succinate semialdehyde [mitochondria] | several | - | - | -
Transport of Cocaine | cocaine [extracellular] → cocaine [cytosol] | several | - | - | -
Transport of Cocaine, Endoplasmic Reticulum | cocaine [cytosol] → cocaine [endoplasmic reticulum] | several | - | - | -
Transport of Cocaine, Endoplasmic Reticulum (reversible) | cocaine [endoplasmic reticulum] → cocaine [cytosol] | several | - | - | -
Transport of Cocaine (reversible) | cocaine [cytosol] → cocaine [extracellular] | several | - | - | -
Transport of Gd1B | GD1b [cytosol] → GD1b [lysosome] | several | - | - | -
Transport of Gd1B  (reversible) | GD1b [lysosome] → GD1b [cytosol] | several | - | - | -
HMR_4969 | nicotinamide [cytosol] → nicotinamide [extracellular] | several | - | - | -
(reversible) | nicotinamide [extracellular] → nicotinamide [cytosol] | several | - | - | -
(arm) | activation-ppara → pmet_HMR_0025 | nucleus | - | ME1 or TRIB3 or HMGCS1 or G0S2 or SLC27A1 or TNFRSF21 or TIAM2 or PLIN2 or NPAS2 or TXNRD1 | -
(No1) | 2.0455e-06 prot_P48163 [extracellular] + pmet_HMR_0025 [nucleus] → activation-ppara [cytosol] | several | - | ME1 | -
(arm) | activation-ppara → pmet_HMR_0030 | cytosol | - | PDK4 or FAS or SREBF1 or SCD or PLTP or CBX1 or CPT1A or EHHADH or ACADM or SLC27A1 or HMGCS2 or PLIN2 or FADS1 or ACSL1 or CPT2 or ACOX1 or FABP1 or PEX11A or SLC27A4 or GPD1 or FASN or PNPLA2 or DGAT1 or PDIA2 or ACACA | -
(No1) | pmet_HMR_0030 [cytosol] + 8.8183e-05 prot_Q16654 [extracellular] → activation-ppara [nucleus] | several | - | PDK4 | -
(No2) | pmet_HMR_0030 [cytosol] + 6.6138e-11 prot_P25445 [extracellular] → activation-ppara [nucleus] | several | - | FAS | -
(No3) | pmet_HMR_0030 [cytosol] + 6.6138e-11 prot_P36956 [extracellular] → activation-ppara [nucleus] | several | - | SREBF1 | -
(No4) | 0.00079365 prot_O00767 [extracellular] + pmet_HMR_0030 [cytosol] → activation-ppara [nucleus] | several | - | SCD | -
(No5) | pmet_HMR_0030 [cytosol] + 6.6138e-11 prot_P55058 [extracellular] → activation-ppara [nucleus] | several | - | PLTP | -
(No6) | pmet_HMR_0030 [cytosol] + 6.6138e-11 prot_P83916 [extracellular] → activation-ppara [nucleus] | several | - | CBX1 | -
(No7) | 0.0057438 prot_P50416 [extracellular] + pmet_HMR_0030 [cytosol] → activation-ppara [nucleus] | several | - | CPT1A | -
(No8) | 1.5288e-07 prot_Q08426 [extracellular] + pmet_HMR_0030 [cytosol] → activation-ppara [nucleus] | several | - | EHHADH | -
(No9) | 1.4468e-05 prot_P11310 [extracellular] + pmet_HMR_0030 [cytosol] → activation-ppara [nucleus] | several | - | ACADM | -
(No10) | 4.6296e-05 prot_Q6PCB7 [extracellular] + pmet_HMR_0030 [cytosol] → activation-ppara [nucleus] | several | - | SLC27A1 | -
(No11) | 0.00018275 prot_P54868 [extracellular] + pmet_HMR_0030 [cytosol] → activation-ppara [nucleus] | several | - | HMGCS2 | -
(No12) | 6.6138e-11 prot_Q99541 [extracellular] + pmet_HMR_0030 [cytosol] → activation-ppara [nucleus] | several | - | PLIN2 | -
(No13) | 0.00079365 prot_O60427 [extracellular] + pmet_HMR_0030 [cytosol] → activation-ppara [nucleus] | several | - | FADS1 | -
(No14) | 0.00023148 prot_P33121 [extracellular] + pmet_HMR_0030 [cytosol] → activation-ppara [nucleus] | several | - | ACSL1 | -
(No15) | 0.0057438 prot_P23786 [extracellular] + pmet_HMR_0030 [cytosol] → activation-ppara [nucleus] | several | - | CPT2 | -
(No16) | 12.8601 prot_Q15067 [extracellular] + pmet_HMR_0030 [cytosol] → activation-ppara [nucleus] | several | - | ACOX1 | -
(No17) | pmet_HMR_0030 [cytosol] + 6.6138e-11 prot_P07148 [extracellular] → activation-ppara [nucleus] | several | - | FABP1 | -
(No18) | pmet_HMR_0030 [cytosol] + 6.6138e-11 prot_O75192 [extracellular] → activation-ppara [nucleus] | several | - | PEX11A | -
(No19) | 4.6296e-05 prot_Q6P1M0 [extracellular] + pmet_HMR_0030 [cytosol] → activation-ppara [nucleus] | several | - | SLC27A4 | -
(No20) | 1.1574e-06 prot_P21695 [extracellular] + pmet_HMR_0030 [cytosol] → activation-ppara [nucleus] | several | - | GPD1 | -
(No21) | 6.6138e-11 prot_P49327 [extracellular] + pmet_HMR_0030 [cytosol] → activation-ppara [nucleus] | several | - | FASN | -
(No22) | 3.1095e-08 prot_Q96AD5 [extracellular] + pmet_HMR_0030 [cytosol] → activation-ppara [nucleus] | several | - | PNPLA2 | -
(No23) | 0.031746 prot_O75907 [extracellular] + pmet_HMR_0030 [cytosol] → activation-ppara [nucleus] | several | - | DGAT1 | -
(No24) | pmet_HMR_0030 [cytosol] + 0.01634 prot_Q13087 [extracellular] → activation-ppara [nucleus] | several | - | PDIA2 | -
(No2) | pmet_HMR_0025 [nucleus] + 2.0455e-06 prot_Q96RU7 [extracellular] → activation-ppara [cytosol] | several | - | TRIB3 | -
(No3) | 0.00018275 prot_Q01581 [extracellular] + pmet_HMR_0025 [nucleus] → activation-ppara [cytosol] | several | - | HMGCS1 | -
(No4) | pmet_HMR_0025 [nucleus] + 2.0455e-06 prot_P27469 [extracellular] → activation-ppara [cytosol] | several | - | G0S2 | -
(No5) | 4.6296e-05 prot_Q6PCB7 [extracellular] + pmet_HMR_0025 [nucleus] → activation-ppara [cytosol] | several | - | SLC27A1 | -